Cardiolipin Biosynthesis CL(14:0/14:1(9Z)/15:1(9Z)/25:1(9Z)) (SMP0007673, PW008531)

Organism: Saccharomyces cerevisiae
Category: Metabolic

Description
The biosynthesis of cardiolipin (CL) begins in the endoplasmic reticulum. Glycerone phosphate interacts with an NADPH resulting in the release of NADP and glycerol 3-phosphate. Glycerol 3-phosphate reacts with glycerol-3-phosphate O-acyltransferase resulting in the release of 1-acyl-sn-glycerol 3-phosphate (lysophosphatidic acid or LysoPA). The resulting compound reacts with an acyl-CoA via lysophosphatidate acyltransferase, resulting in the release of a phosphatidic acid (PA or 1,2-diacyl-sn-glycerol 3-phosphate). Phosphatidic acid is transported to the mitochondrial outer membrane. Once in, it gets transported into the mitochondrial inner membrane. The phosphatidic acid reacts with cytidine triphosphate through a phosphatidate cytidyltransferase resulting in the release of a CDP-diacylglycerol (CDP-DG). The resulting compound reacts with a glycerol 3-phosphate through a CDP-diacylglycerol-glycerol-3-phosphate 3-phosphatidyltransferase resulting in the release of cytidine monophosphate and phosphatidylglycerophosphate (PGP). PGP reacts with phosphatidylglycerophosphatase GEP4 resulting in the release of phosphatidylglycerol (PG). PG reacts with a CDP-DG through a cardiolipin synthase resulting in the release of CL and cytidine monophosphate. Cardiolipin remodelling begins with the removal of an acyl chain to form 1-monolysocardiolipin (1-MLCL) via the lipase Cld1p. This is followed by the enzyme Taz1p transferring an acyl chain from a phospholipid (e.g. phosphatidylcholine) to reform cardiolipin.

Steps
1. Hydrogen Ion + Glycerone phosphate + NADPH => NADP + Glycerol 3-phosphate
2. (2E)-Hexadecenoyl-CoA + Glycerol 3-phosphate => Coenzyme A + 1-palmitoylglycerol 3-phosphate; catalysed by Glycerol-3-phosphate O-acyltransferase (GPT2, SCT1)
3. Palmityl-CoA + 1-palmitoylglycerol 3-phosphate => Coenzyme A + PA(14:0/14:1(9Z)); catalysed by oleoyl-CoA: lysophosphatidate acyltransferase (LOA1, ALE1, TGL4, SLC1, TGL5)
4. Transport: PA(14:0/14:1(9Z)) [Mitochondrial Outer Membrane] => PA(14:0/14:1(9Z)) [Inner Membrane]; transporter: Ups1/Mdm35p heterodimer (UPS1, MDM35)
5. Transport: PA(14:0/14:1(9Z)) [Endoplasmic Reticulum] => PA(14:0/14:1(9Z)) [Mitochondrial Outer Membrane]; transporter: ERMES COMPLEX (MMM1, MDM12, MDM10, MDM34)
6. PA(14:0/14:1(9Z)) + Cytidine triphosphate + Hydrogen Ion => CDP-DG(14:0/14:1(9Z)) + Pyrophosphate; catalysed by Phosphatidate cytidylyltransferase (CDS1, TAM41); EC 2.7.7.41
7. CDP-DG(14:0/14:1(9Z)) + Glycerol 3-phosphate => Cytidine monophosphate + PGP(16:0/16:0) + Hydrogen Ion; catalysed by CDP-diacylglycerol--glycerol-3-phosphate 3-phosphatidyltransferase (PGS1); EC 2.7.8.5
8. Water + PGP(16:0/16:0) => PG(16:0/16:0) + Phosphate; catalysed by Phosphatidylglycerophosphatase GEP4, mitochondrial (GEP4); EC 3.1.3.27
9. PG(16:0/16:0) + CDP-DG(15:1(9Z)/25:1(9Z)) => Cytidine monophosphate + Hydrogen Ion + CL(14:0/14:1(9Z)/15:1(9Z)/25:1(9Z)); catalysed by Cardiolipin synthase (CMP-forming) (CRD1); EC 2.7.8.41
10. CL(14:0/14:1(9Z)/15:1(9Z)/25:1(9Z)) => CL(14:0/14:1(9Z)/15:1(9Z)/25:1(9Z)) (the change is not specified)
11. CL(14:0/14:1(9Z)/15:1(9Z)/25:1(9Z)) => 1-MLCL(0:0/14:0/14:1(9Z)/15:1(9Z)); catalysed by lipase Cldp1 (CENPK1137D_3078)
12. 1-MLCL(0:0/14:0/14:1(9Z)/15:1(9Z)) => 2-MLCL(14:0/14:1(9Z)/15:1(9Z)/0:0)
13. 2-MLCL(14:0/14:1(9Z)/15:1(9Z)/0:0) => 2-MLCL(14:0/14:1(9Z)/15:1(9Z)/0:0) (the change is not specified)
14. 2-MLCL(14:0/14:1(9Z)/15:1(9Z)/0:0) => CL(14:0/14:1(9Z)/15:1(9Z)/25:1(9Z)); catalysed by transacylase Taz1p (CENPK1137D_1833)

Proteins
Glycerol-3-phosphate O-acyltransferase 2 (GPT2, P36148); Glycerol-3-phosphate O-acyltransferase 1 (SCT1, P32784); acyl-CoA:lyso-phospholipid acyltransferase (ALE1, Q08548); Probable 1-acyl-sn-glycerol-3-phosphate acyltransferase (SLC1, P33333); Lipase 4 (TGL4, P36165); Lysophosphatidic acid:oleoyl-CoA acyltransferase 1 (LOA1, Q06508); Lipase 5 (TGL5, Q12043); CDP-diacylglycerol--glycerol-3-phosphate 3-phosphatidyltransferase (PGS1, P25578); Phosphatidate cytidylyltransferase, mitochondrial (TAM41, P53230); Phosphatidylglycerophosphatase GEP4, mitochondrial (GEP4, P38812); Protein UPS1, mitochondrial (UPS1, Q05776); Mitochondrial distribution and morphology protein 34 (MDM34, P53083); Phosphatidate cytidylyltransferase (CDS1, P38221); Mitochondrial distribution and morphology protein 35 (MDM35, O60200); Maintenance of mitochondrial morphology protein 1 (MMM1, P41800); Mitochondrial distribution and morphology protein 10 (MDM10, P18409); Mitochondrial distribution and morphology protein 12 (MDM12, Q92328); Cardiolipin synthase (CMP-forming) (CRD1, Q07560); lipase Cldp1 (CENPK1137D_3078, N1P9W4); transacylase Taz1p (CENPK1137D_1833, N1NWI7)

Metabolites
(2E)-Hexadecenoyl-CoA; 1-MLCL(0:0/14:0/14:1(9Z)/15:1(9Z)); 1-palmitoylglycerol 3-phosphate; 2-MLCL(14:0/14:1(9Z)/15:1(9Z)/0:0); CDP-DG(14:0/14:1(9Z)); CDP-DG(15:1(9Z)/25:1(9Z)); CL(14:0/14:1(9Z)/15:1(9Z)/25:1(9Z)); Coenzyme A; Cytidine monophosphate; Cytidine triphosphate; Glycerol 3-phosphate; Glycerone phosphate; Hydrogen Ion; NADP; NADPH; PA(14:0/14:1(9Z)); PG(16:0/16:0); PGP(16:0/16:0); Palmityl-CoA; Phosphate; Pyrophosphate; Water